UDP-N-acetylmuramoyl-pentapeptide biosynthesis II (lysine-containing) in an organism or community that the file does not name
Subsystem of Coproplasma_stercorigallinarum_corn_gapFilled_adapted (ParkinsonLab/Chicken_microbiome), a genome-scale metabolic model of an organism or community that the file does not name. It holds 3 reactions and 3 genes.

reaction | equation | compartment | EC | gene rule | PMID
Phosphoenolpyruvate:UDP-N-acetyl-D-glucosamine 1-carboxyvinyl-transferase | Phosphoenolpyruvate + UDP-N-acetylglucosamine -> Phosphate + UDP-N-acetylglucosamine enolpyruvate | cytosol | 2.5.1.7 | k141_229_2098_851 | -
UDP-N-acetylmuramoyl-L-alanine:D-glutamate ligase(ADP-forming) | ATP + D-Glutamate + UDP-N-acetylmuramoyl-L-alanine -> H+ + ADP + Phosphate + UDP-N-acetylmuramoyl-L-alanyl-D-glutamate | cytosol | 6.3.2.9 | k141_669_1205_75 | -
UDP-N-acetylmuramoyl-L-alanyl-D-glutamate:L-lysine gamma-ligase (ADP-forming) | ATP + UDP-N-acetylmuramoyl-L-alanyl-D-glutamate + L-Lysine -> H+ + ADP + Phosphate + UDP-N-acetylmuramoyl-L-alanyl-D-glutamyl-L-lysine | cytosol | 6.3.2.7 | k141_1291_3892_5331 | -